Andres (Talon-Jost/SynCom): SO4ASSIM-PWY2
Organism: an organism or community that the file does not name
8 reactions and 4 genes.

1. ATP:sulfate adenylyltransferase, EC 2.7.7.4
   ATP + Sulfate ⇌ PPi + APS  (cytosol)
   Genes: gnl_DSMZ_unitig_0_quiver_consensus_1080951_1081856 and gnl_DSMZ_unitig_0_quiver_consensus_1082359_1084254

2. ATP:adenylylsulfate 3'-phosphotransferase, EC 2.7.1.25
   ATP + APS → H+ + ADP + 3-phosphoadenylylsulfate  (cytosol)
   Genes: gnl_DSMZ_unitig_0_quiver_consensus_1082359_1084254

3. adenosine 3',5'-bisphosphate,sulfite:oxidized-thioredoxin oxidoreductase (3'-phosphoadenosine-5'-phosphosulfate -forming), EC 1.8.4.8
   3-phosphoadenylylsulfate + trdrd → H+ + Adenosine 3-5-bisphosphate + Sulfite + trdox  (cytosol)

4. hydrogen-sulfide:NADP+ oxidoreductase, EC 1.8.2.2
   3 H+ + 3 NADPH + Sulfite → 3 H2O + 3 NADP + H2S  (cytosol)
   Genes: gnl_DSMZ_unitig_0_quiver_consensus_996629_995235 or gnl_DSMZ_unitig_0_quiver_consensus_3959947_3959165

5. phosphoadenylyl-sulfate reductase (glutaredoxin), EC 1.8.4.8
   3-phosphoadenylylsulfate + glutaredoxin (reduced) → H+ + Adenosine 3-5-bisphosphate + Sulfite + glutaredoxin (oxidized)  (cytosol)

6. Hydrogen selenide:NADP+ oxidoreductase, EC 1.8.1.2
   3 H2O + 4 NADP + Selenide ⇌ 2 H+ + 4 NADPH + Selenite  (cytosol)
   Genes: gnl_DSMZ_unitig_0_quiver_consensus_996629_995235

7. ATP:selenate adenylyltransferase, EC 2.7.7.4
   ATP + Selenate → PPi + H+ + Adenylylselenate  (cytosol)
   Genes: gnl_DSMZ_unitig_0_quiver_consensus_1080951_1081856 and gnl_DSMZ_unitig_0_quiver_consensus_1082359_1084254

8. ATP:adenylylsulfate 3'-phosphotransferase, EC 2.7.1.25
   ATP + Adenylylselenate → H+ + ADP + 3'-Phosphoadenylylselenate  (cytosol)
   Genes: gnl_DSMZ_unitig_0_quiver_consensus_1082359_1084254

Genes: gnl_DSMZ_unitig_0_quiver_consensus_1082359_1084254, gnl_DSMZ_unitig_0_quiver_consensus_1080951_1081856, gnl_DSMZ_unitig_0_quiver_consensus_996629_995235, gnl_DSMZ_unitig_0_quiver_consensus_3959947_3959165